# Biosynthesis of nucleotide sugars - Streptomyces sp. VN1
KEGG pathway strv01250
Organism: Streptomyces sp. VN1 (Prokaryotes > Bacteria > Actinomycetota > Streptomyces)
Projected from a reference pathway through KEGG orthologs, so not all of it need apply to this organism.
Only part of this genome's gene assignments is listed here.
Class: Pathway map

UDP-GlcNAc biosynthesis, prokaryotes, Fru-6P => UDP-GlcNAc (module M00909, complete in this genome)
1) D-Fructose 6-phosphate => D-Glucosamine 6-phosphate. L-Glutamine + D-Fructose 6-phosphate <=> L-Glutamate + D-Glucosamine 6-phosphate (R00768, EC 2.6.1.16). Catalysed by glutamine---fructose-6-phosphate transaminase (isomerizing): glmS (EZV63_12210), glmS (EZV63_22005).
2) D-Glucosamine 6-phosphate => alpha-D-Glucosamine 1-phosphate. Reaction R02060.
3) alpha-D-Glucosamine 1-phosphate => N-Acetyl-alpha-D-glucosamine 1-phosphate. Acetyl-CoA + alpha-D-Glucosamine 1-phosphate <=> CoA + N-Acetyl-alpha-D-glucosamine 1-phosphate (R05332, EC 2.3.1.157). Catalysed by bifunctional UDP-N-acetylglucosamine pyrophosphorylase / glucosamine-1-phosphate N-acetyltransferase: glmU (EZV63_13940).
4) N-Acetyl-alpha-D-glucosamine 1-phosphate => UDP-N-acetyl-alpha-D-glucosamine. UTP + N-Acetyl-alpha-D-glucosamine 1-phosphate <=> Diphosphate + UDP-N-acetyl-alpha-D-glucosamine (R00416, EC 2.7.7.23). Catalysed by bifunctional UDP-N-acetylglucosamine pyrophosphorylase / glucosamine-1-phosphate N-acetyltransferase: glmU.

UDP-Glc biosynthesis, Glc => UDP-Glc (module M00549, complete in this genome)
1) alpha-D-Glucose => alpha-D-Glucose 6-phosphate. ATP + alpha-D-Glucose <=> ADP + alpha-D-Glucose 6-phosphate (R01786, EC 2.7.1.2). Catalysed by glucokinase: EZV63_03350, EZV63_28905.
2) alpha-D-Glucose 6-phosphate => D-Glucose 1-phosphate. Reaction R00959.
3) D-Glucose 1-phosphate => UDP-glucose. UTP + D-Glucose 1-phosphate <=> Diphosphate + UDP-glucose (R00289, EC 2.7.7.9). Catalysed by UTP--glucose-1-phosphate uridylyltransferase: galU (EZV63_11120), galU (EZV63_14350).

UDP-Gal biosynthesis, Gal => UDP-Gal (module M00554, complete in this genome)
1) alpha-D-Galactose => alpha-D-Galactose 1-phosphate. ATP + alpha-D-Galactose <=> ADP + alpha-D-Galactose 1-phosphate (R01092, EC 2.7.1.6). Catalysed by galactokinase: galK (EZV63_14040).
2) alpha-D-Galactose 1-phosphate => UDP-alpha-D-galactose. UDP-glucose + alpha-D-Galactose 1-phosphate <=> D-Glucose 1-phosphate + UDP-alpha-D-galactose (R00955, EC 2.7.7.12). Catalysed by UDPglucose--hexose-1-phosphate uridylyltransferase: galT (EZV63_14050).

Further reactions
  D-glycero-beta-D-manno-Heptose 7-phosphate => D-glycero-beta-D-manno-Heptose 1,7-bisphosphate. ATP + D-glycero-beta-D-manno-Heptose 7-phosphate <=> ADP + D-glycero-beta-D-manno-Heptose 1,7-bisphosphate (R05646, EC 2.7.1.167). Catalysed by D-beta-D-heptose 7-phosphate kinase / D-beta-D-heptose 1-phosphate adenosyltransferase: rfaE2 (EZV63_29240).
  D-glycero-beta-D-manno-Heptose 1-phosphate => ADP-D-glycero-beta-D-manno-heptose. ATP + D-glycero-beta-D-manno-Heptose 1-phosphate <=> Diphosphate + ADP-D-glycero-beta-D-manno-heptose (R05644, EC 2.7.7.70). Catalysed by D-beta-D-heptose 7-phosphate kinase / D-beta-D-heptose 1-phosphate adenosyltransferase: rfaE2.
  dTDP-4-oxo-2,3,6-trideoxy-D-glucose => dTDP-4-amino-2,3,4,6-tetradeoxy-D-glucose. dTDP-4-oxo-2,3,6-trideoxy-D-glucose + L-Glutamate <=> dTDP-4-amino-2,3,4,6-tetradeoxy-D-glucose + 2-Oxoglutarate (R08931, EC 2.6.1.110). Catalysed by dTDP-4-dehydro-2,3,6-trideoxy-D-glucose 4-aminotransferase: EZV63_00325.
  D-Glucose 1-phosphate => dTDP-glucose. dTTP + D-Glucose 1-phosphate <=> Diphosphate + dTDP-glucose (R02328, EC 2.7.7.24). Catalysed by glucose-1-phosphate thymidylyltransferase: rfbA (EZV63_00125).
  D-Fructose 6-phosphate <=> D-Mannose 6-phosphate. D-Mannose 6-phosphate <=> D-Fructose 6-phosphate (R00772, EC 5.3.1.8). Catalysed by mannose-6-phosphate isomerase: manA (EZV63_13515).
  UDP-glucose => UDP-glucuronate. UDP-glucose + H2O + 2 NAD+ <=> UDP-glucuronate + 2 NADH + 2 H+ (R00286, EC 1.1.1.22). Catalysed by UDPglucose 6-dehydrogenase: EZV63_13665.
  UDP-glucose <=> UDP-alpha-D-galactose (R00291, EC 5.1.3.2). Catalysed by UDP-glucose 4-epimerase: galE (EZV63_13290).
  D-Glucose 1-phosphate => ADP-glucose. ATP + D-Glucose 1-phosphate <=> Diphosphate + ADP-glucose (R00948, EC 2.7.7.27). Catalysed by glucose-1-phosphate adenylyltransferase: glgC (EZV63_33055).

Modules complete in this genome
  UDP-Glc biosynthesis, Glc => UDP-Glc (M00549)
  UDP-Gal biosynthesis, Gal => UDP-Gal (M00554)
  UDP-GlcNAc biosynthesis, prokaryotes, Fru-6P => UDP-GlcNAc (M00909)
  UDP-MurNAc biosynthesis, Fru-6P => UDP-MurNAc (M00995)
  GDP-Man biosynthesis, Fru-6P => GDP-Man (M01000)
